A KEGG organism pathway
Organism: Achromobacter xylosoxidans NCTC10807 (Prokaryotes > Bacteria > Betaproteobacteria > Achromobacter)
Derived from the reference map by orthology, which does not show that the pathway is active here.

[Reaction sequence 1]
(1) L-Methionine => S-Adenosyl-L-methionine. Orthophosphate + Diphosphate + S-Adenosyl-L-methionine <=> ATP + L-Methionine + H2O (R00177, EC 2.5.1.6). Catalysed by S-adenosylmethionine synthetase: metK (ERS451415_05987).
(2) S-Adenosyl-L-methionine => S-Adenosyl-L-homocysteine. S-Adenosyl-L-methionine + DNA cytosine <=> S-Adenosyl-L-homocysteine + 5-Methylcytosine in DNA (R04858, EC 2.1.1.37). Catalysed by DNA (cytosine-5)-methyltransferase 1: ERS451415_03854.
(3) S-Adenosyl-L-homocysteine => L-Homocysteine. S-Adenosyl-L-homocysteine + H2O <=> Adenosine + L-Homocysteine (R00192, EC 3.13.2.1). Catalysed by adenosylhomocysteinase: ahcY (ERS451415_05976).
(4) L-Serine + L-Homocysteine => L-Cystathionine. L-Serine + L-Homocysteine <=> L-Cystathionine + H2O (R01290, EC 4.2.1.22). Catalysed by cystathionine beta-synthase: cbs (ERS451415_01161).

[Reaction sequence 2]
(1) L-Serine <=> O-Acetyl-L-serine. L-Serine + Acetyl-CoA <=> O-Acetyl-L-serine + CoA (R00586, EC 2.3.1.30). Catalysed by serine O-acetyltransferase: cysE (ERS451415_04349).
(2) O-Acetyl-L-serine + Hydrogen sulfide => L-Cysteine. O-Acetyl-L-serine + Hydrogen sulfide <=> L-Cysteine + Acetate (R00897, EC 2.5.1.47). Catalysed by cysteine synthase: cysK (ERS451415_06210).

[Reaction sequence 3 (genes listed for only part of it)]
(1) L-Aspartate => 4-Phospho-L-aspartate. ATP + L-Aspartate <=> ADP + 4-Phospho-L-aspartate (R00480, EC 2.7.2.4). Catalysed by aspartate kinase: lysC (ERS451415_04430).
(2) 4-Phospho-L-aspartate => L-Aspartate 4-semialdehyde. L-Aspartate 4-semialdehyde + Orthophosphate + NADP+ <=> 4-Phospho-L-aspartate + NADPH + H+ (R02291, EC 1.2.1.11). Catalysed by aspartate-semialdehyde dehydrogenase: asd (ERS451415_02031).
(3) L-Aspartate 4-semialdehyde <=> L-Homoserine. L-Homoserine + NAD+ <=> L-Aspartate 4-semialdehyde + NADH + H+ (R01773, EC 1.1.1.3). Catalysed by homoserine dehydrogenase: hom (ERS451415_01776). Alternatively: L-Homoserine + NADP+ <=> L-Aspartate 4-semialdehyde + NADPH + H+ (R01775, EC 1.1.1.3). Catalysed by homoserine dehydrogenase: hom.
(4) L-Homoserine <=> O-Succinyl-L-homoserine. Succinyl-CoA + L-Homoserine <=> CoA + O-Succinyl-L-homoserine (R01777, EC 2.3.1.46). Catalysed by homoserine O-acetyltransferase/O-succinyltransferase: metX (ERS451415_00476).
(5) O-Succinyl-L-homoserine => L-Cystathionine. Reaction R03260. No gene is listed for this step.
(6) From the product of step 3: L-Homoserine => O-Phospho-L-homoserine. Reaction R01771. No gene is listed for this step.
(7) O-Phospho-L-homoserine => L-Cystathionine. Reaction R13363. No gene is listed for this step.
(8) L-Cystathionine => L-Homocysteine. L-Cystathionine + H2O <=> L-Homocysteine + Ammonia + Pyruvate (R01286, EC 4.4.1.13). Catalysed by cysteine-S-conjugate beta-lyase: metC_2 (ERS451415_02924), metC_3 (ERS451415_03004), metC_4 (ERS451415_06181), metC_1 (ERS451415_00127).
(9) L-Homocysteine => L-Methionine. 5-Methyltetrahydrofolate + L-Homocysteine <=> Tetrahydrofolate + L-Methionine (R00946, EC 2.1.1.13). Catalysed by 5-methyltetrahydrofolate--homocysteine methyltransferase: metH (ERS451415_00509). Alternatively: 5-Methyltetrahydropteroyltri-L-glutamate + L-Homocysteine <=> Tetrahydropteroyltri-L-glutamate + L-Methionine (R04405, EC 2.1.1.14). Catalysed by 5-methyltetrahydropteroyltriglutamate--homocysteine methyltransferase: xecA1 (ERS451415_03376), metE (ERS451415_01748).

[Further reactions]
* S-Adenosyl-L-methionine => S-Adenosylmethioninamine. S-Adenosyl-L-methionine + H+ <=> S-Adenosylmethioninamine + CO2 (R00178, EC 4.1.1.50). Catalysed by S-adenosylmethionine decarboxylase: speH (ERS451415_04647).
* S-Adenosylmethioninamine => 5'-Methylthioadenosine. S-Adenosylmethioninamine + Putrescine <=> 5'-Methylthioadenosine + Spermidine (R01920, EC 2.5.1.16). Catalysed by spermidine synthase: speE_3 (ERS451415_04652), speE_1 (ERS451415_00260), speE_2 (ERS451415_03681).
* 5'-Methylthioadenosine => S-Methyl-5-thio-D-ribose 1-phosphate. 5'-Methylthioadenosine + Orthophosphate <=> Adenine + S-Methyl-5-thio-D-ribose 1-phosphate (R01402, EC 2.4.2.28). Catalysed by purine-nucleoside/S-methyl-5'-thioadenosine phosphorylase / adenosine deaminase: yfiH (ERS451415_01561).
* 1,2-Dihydroxy-5-(methylthio)pent-1-en-3-one => 4-Methylthio-2-oxobutanoic acid. 1,2-Dihydroxy-5-(methylthio)pent-1-en-3-one + Oxygen <=> 4-Methylthio-2-oxobutanoic acid + Formate (R07364, EC 1.13.11.54). Catalysed by 1,2-dihydroxy-3-keto-5-methylthiopentene dioxygenase: mtnD (ERS451415_05675).
* 4-Methylthio-2-oxobutanoic acid => L-Methionine. 4-Methylthio-2-oxobutanoic acid + L-Glutamate <=> L-Methionine + 2-Oxoglutarate (R07396, EC 2.6.1.57). Catalysed by aromatic-amino-acid transaminase: tyrB (ERS451415_03743).
* L-Methionine => Methanethiol. L-Methionine + H2O <=> Methanethiol + Ammonia + 2-Oxobutanoate (R00654, EC 4.4.1.11). Catalysed by methionine-gamma-lyase: mdeA_5 (ERS451415_06128), mdeA_4 (ERS451415_04055), mdeA_3 (ERS451415_03310).
* Methanethiol => L-Methionine. O-Acetyl-L-homoserine + Methanethiol <=> L-Methionine + Acetate (R00651, EC 2.5.1.49). Catalysed by O-acetylhomoserine (thiol)-lyase: mdeA_1 (ERS451415_01850), mdeA_2 (ERS451415_03047).
* 1,2-Dihydroxy-5-(methylthio)pent-1-en-3-one => 3-(Methylthio)propanoate. 1,2-Dihydroxy-5-(methylthio)pent-1-en-3-one + Oxygen <=> 3-(Methylthio)propanoate + Formate + CO (R07363, EC 1.13.11.53). Catalysed by 1,2-dihydroxy-3-keto-5-methylthiopentene dioxygenase: mtnD.
* L-Homoserine => O-Acetyl-L-homoserine. Acetyl-CoA + L-Homoserine <=> CoA + O-Acetyl-L-homoserine (R01776, EC 2.3.1.31). Catalysed by homoserine O-acetyltransferase/O-succinyltransferase: metX.
* O-Acetyl-L-homoserine => L-Homocysteine. O-Acetyl-L-homoserine + Hydrogen sulfide <=> L-Homocysteine + Acetate (R01287, EC 2.5.1.49). Catalysed by O-acetylhomoserine (thiol)-lyase: mdeA_1, mdeA_2.
* O-Acetyl-L-homoserine => L-Homocysteine. O-Acetyl-L-homoserine + Thiosulfate + Thioredoxin + H+ <=> L-Homocysteine + Sulfite + Thioredoxin disulfide + Acetate (R02026). Catalysed by O-acetylhomoserine (thiol)-lyase: mdeA_1, mdeA_2.
* 2-Oxobutanoate <=> (S)-2-Aminobutanoate. (S)-2-Aminobutanoate + 2-Oxoglutarate <=> 2-Oxobutanoate + L-Glutamate (R10991, EC 2.6.1.42). Catalysed by branched-chain amino acid aminotransferase: ilvE_3 (ERS451415_01416), ilvE_2 (ERS451415_01027).
* (S)-2-Aminobutanoate => gamma-L-Glutamyl-L-2-aminobutyrate. ATP + L-Glutamate + (S)-2-Aminobutanoate <=> ADP + Orthophosphate + gamma-L-Glutamyl-L-2-aminobutyrate (R10993, EC 6.3.2.2). Catalysed by glutamate---cysteine ligase: gshA (ERS451415_00464).
* gamma-L-Glutamyl-L-2-aminobutyrate => Ophthalmate. ATP + gamma-L-Glutamyl-L-2-aminobutyrate + Glycine <=> ADP + Orthophosphate + Ophthalmate (R10994, EC 6.3.2.3). Catalysed by glutathione synthase: gshB (ERS451415_02069).
* L-Cysteine <=> Pyruvate. L-Cysteine + H2O <=> Hydrogen sulfide + Pyruvate + Ammonia (R00782, EC 4.4.1.13). Catalysed by cysteine-S-conjugate beta-lyase: metC_2, metC_3, metC_4, metC_1.
* 3-Sulfino-L-alanine <=> L-Alanine + Sulfur dioxide (R00863, EC 4.1.1.12). Catalysed by aspartate 4-decarboxylase: ERS451415_01627.
* 3-Sulfino-L-alanine => 3-Sulfinylpyruvate. 3-Sulfino-L-alanine + 2-Oxoglutarate <=> 3-Sulfinylpyruvate + L-Glutamate (R02619, EC 2.6.1.1). Catalysed by aspartate aminotransferase: ERS451415_00614, aspC_3 (ERS451415_05276), aspC_1 (ERS451415_03009).
* Mercaptopyruvate => 3-Mercaptolactate. 3-Mercaptolactate + NAD+ <=> Mercaptopyruvate + NADH + H+ (R03104, EC 1.1.1.27). Catalysed by L-lactate dehydrogenase: ldh (ERS451415_05913).
* Mercaptopyruvate => Pyruvate. Mercaptopyruvate + Thioredoxin <=> Hydrogen sulfide + Pyruvate + Thioredoxin disulfide (R03105, EC 2.8.1.2). Catalysed by thiosulfate/3-mercaptopyruvate sulfurtransferase: sseA (ERS451415_01697).
* L-Cysteine <=> Mercaptopyruvate. L-Cysteine + 2-Oxoglutarate <=> Mercaptopyruvate + Glutamate (R00896, EC 2.6.1.1). Catalysed by aspartate aminotransferase: ERS451415_00614, aspC_3, aspC_1.
* L-Cysteate <=> 3-Sulfopyruvate. L-Cysteate + 2-Oxoglutarate <=> 3-Sulfopyruvate + L-Glutamate (R02433, EC 2.6.1.1). Catalysed by aspartate aminotransferase: ERS451415_00614, aspC_3, aspC_1.
* L-Cysteate => HSO3- + Pyruvate. L-Cysteate + H2O <=> Pyruvate + HSO3- + Ammonia (R07634, EC 4.4.1.25). Catalysed by L-cysteate sulfo-lyase: acdS_2 (ERS451415_03296).
* L-Cystine => Thiocysteine. L-Cystine + H2O <=> Pyruvate + Ammonia + Thiocysteine (R02408, EC 4.4.1.13). Catalysed by cysteine-S-conjugate beta-lyase: metC_2, metC_3, metC_4, metC_1.
* L-Serine => Dehydroalanine. L-Serine <=> Dehydroalanine + H2O (R00590, EC 4.3.1.17). Catalysed by L-serine dehydratase: sdaA (ERS451415_01694).
* O-Phospho-L-serine <=> 3-Phosphonooxypyruvate. O-Phospho-L-serine + 2-Oxoglutarate <=> 3-Phosphonooxypyruvate + L-Glutamate (R04173, EC 2.6.1.52). Catalysed by phosphoserine aminotransferase: serC (ERS451415_01605).
* 3-Phosphonooxypyruvate <=> 3-Phospho-D-glycerate. 3-Phospho-D-glycerate + NAD+ <=> 3-Phosphonooxypyruvate + NADH + H+ (R01513, EC 1.1.1.95). Catalysed by D-3-phosphoglycerate dehydrogenase / 2-oxoglutarate reductase: serA_2 (ERS451415_00488), hprA_2 (ERS451415_05240), ghrB_1 (ERS451415_02209), serA_3 (ERS451415_04005).
* O-Phospho-L-serine => L-Cysteine. O-Phospho-L-serine + Hydrogen sulfide <=> L-Cysteine + Orthophosphate (R07274, EC 2.5.1.47). Catalysed by cysteine synthase: cysK.
* 1-Aminocyclopropane-1-carboxylate => 2-Oxobutanoate. 1-Aminocyclopropane-1-carboxylate + H2O <=> 2-Oxobutanoate + Ammonia (R00997, EC 3.5.99.7). Catalysed by 1-aminocyclopropane-1-carboxylate deaminase: acdS_1 (ERS451415_01542).
* O-Acetyl-L-serine => S-Sulfo-L-cysteine. O-Acetyl-L-serine + Thiosulfate <=> S-Sulfo-L-cysteine + Acetate (R03132, EC 2.5.1.144). Catalysed by S-sulfo-L-cysteine synthase (O-acetyl-L-serine-dependent): cysM (ERS451415_01618).
* L-Methionine S-oxide => L-Methionine. L-Methionine + Thioredoxin disulfide + H2O <=> L-Methionine S-oxide + Thioredoxin (R02025, EC 1.8.4.14). Catalysed by L-methionine (R)-S-oxide reductase: msrC (ERS451415_06072).
* (S)-3-Sulfolactate <=> 3-Sulfopyruvate. (S)-3-Sulfolactate + NAD+ <=> 3-Sulfopyruvate + NADH + H+ (R05693, EC 1.1.1.310). Catalysed by (S)-sulfolactate dehydrogenase: serA_1 (ERS451415_00471).
* (2R)-3-Sulfolactate <=> 3-Sulfopyruvate. (2R)-3-Sulfolactate + NAD+ <=> 3-Sulfopyruvate + NADH + H+ (R07136, EC 1.1.1.37). Catalysed by malate dehydrogenase: mdh_2 (ERS451415_01526).
* (2R)-3-Sulfolactate <=> 3-Sulfopyruvate. (2R)-3-Sulfolactate + NADP+ <=> 3-Sulfopyruvate + NADPH + H+ (R07137, EC 1.1.1.338). Catalysed by (2R)-3-sulfolactate dehydrogenase (NADP+): allD_1 (ERS451415_00470).
* (2R)-3-Sulfolactate => HSO3- + Pyruvate. (2R)-3-Sulfolactate <=> Pyruvate + HSO3- (R07633, EC 4.4.1.24). Catalysed by (2R)-sulfolactate sulfo-lyase subunit alpha: ERS451415_00474; (2R)-sulfolactate sulfo-lyase subunit beta: garD_1 (ERS451415_00473).
* D-Cysteate + H2O <=> Pyruvate + HSO3- + Ammonia (R13759). Catalysed by L-cysteate sulfo-lyase: acdS_2.

This pathway is Cysteine and methionine metabolism - Achromobacter xylosoxidans NCTC10807.
KEGG pathway axx00270
Class: Metabolism > Amino acid metabolism

[Modules complete in this genome]
* Cysteine biosynthesis, serine => cysteine (M00021)
* Methionine degradation (M00035)
